One carbon pool by folate - Acetobacter pasteurianus IFO 3283-26
KEGG pathway apx00670
Organism: Acetobacter pasteurianus IFO 3283-26 (Prokaryotes > Bacteria > Alphaproteobacteria > Acetobacter)
Genes are placed on KEGG's reference pathway by orthology. The organism may not use every step.
Only part of this genome's gene assignments is listed here.
Class: Metabolism > Metabolism of cofactors and vitamins

C1-unit interconversion, prokaryotes (module M00140, partly present)
1) Tetrahydrofolate <=> 5,10-Methylenetetrahydrofolate. 5,10-Methylenetetrahydrofolate + Glycine + H2O <=> Tetrahydrofolate + L-Serine (R00945, EC 2.1.2.1). Catalysed by glycine hydroxymethyltransferase: APA26_19360.
2) 5,10-Methylenetetrahydrofolate <=> 5,10-Methenyltetrahydrofolate. 5,10-Methylenetetrahydrofolate + NADP+ <=> 5,10-Methenyltetrahydrofolate + NADPH (R01220, EC 1.5.1.5). Catalysed by methylenetetrahydrofolate dehydrogenase (NADP+) / methenyltetrahydrofolate cyclohydrolase: APA26_02250.
3) 5,10-Methenyltetrahydrofolate <=> 10-Formyltetrahydrofolate. 5,10-Methenyltetrahydrofolate + H2O <=> 10-Formyltetrahydrofolate + H+ (R01655, EC 3.5.4.9). Catalysed by methylenetetrahydrofolate dehydrogenase (NADP+) / methenyltetrahydrofolate cyclohydrolase: APA26_02250.
4) 10-Formyltetrahydrofolate <=> Tetrahydrofolate. Reaction R00943.

Methionine degradation (module M00035, partly present)
1) L-Methionine => S-Adenosyl-L-methionine. Orthophosphate + Diphosphate + S-Adenosyl-L-methionine <=> ATP + L-Methionine + H2O (R00177, EC 2.5.1.6). Catalysed by S-adenosylmethionine synthetase: APA26_02930.
2) S-Adenosyl-L-methionine => S-Adenosyl-L-homocysteine. Reaction R04858.
3) S-Adenosyl-L-homocysteine => L-Homocysteine. S-Adenosyl-L-homocysteine + H2O <=> Adenosine + L-Homocysteine (R00192, EC 3.13.2.1). Catalysed by adenosylhomocysteinase: APA26_07710.
4) L-Serine + L-Homocysteine => L-Cystathionine. Reaction R01290.

Further reactions
* Betaine aldehyde => Betaine. Betaine aldehyde + NAD+ + H2O <=> Betaine + NADH + 2 H+ (R02565, EC 1.2.1.8). Catalysed by betaine-aldehyde dehydrogenase: APA26_05810.
* Betaine aldehyde => Betaine. Betaine aldehyde + NADP+ + H2O <=> Betaine + NADPH + 2 H+ (R02566, EC 1.2.1.8). Catalysed by betaine-aldehyde dehydrogenase: APA26_05810.
* 5-Methyltetrahydrofolate <=> Tetrahydrofolate. 5-Methyltetrahydrofolate + L-Homocysteine <=> Tetrahydrofolate + L-Methionine (R00946, EC 2.1.1.13). Catalysed by 5-methyltetrahydrofolate--homocysteine methyltransferase: APA26_24490.
* Tetrahydrofolate <=> 5,10-Methylenetetrahydrofolate. [Protein]-S8-aminomethyldihydrolipoyllysine + Tetrahydrofolate <=> Dihydrolipoylprotein + 5,10-Methylenetetrahydrofolate + Ammonia (R04125, EC 2.1.2.10). Catalysed by glycine cleavage system T protein (aminomethyltransferase): APA26_24240.
* 5,10-Methylenetetrahydrofolate <=> Tetrahydrofolate. 5,10-Methylenetetrahydrofolate + dUMP + NADPH + H+ <=> Tetrahydrofolate + dTMP + NADP+ (R06613, EC 2.1.1.148). Catalysed by thymidylate synthase (FAD): APA26_24920.
* 5,10-Methenyltetrahydrofolate => Folinic acid. Folinic acid <=> 5,10-Methenyltetrahydrofolate + H2O (R02300, EC 2.1.2.10). Catalysed by glycine cleavage system T protein (aminomethyltransferase): APA26_24240.
* Folinic acid => 5,10-Methenyltetrahydrofolate. ATP + Folinic acid + H+ <=> ADP + Orthophosphate + 5,10-Methenyltetrahydrofolate (R02301, EC 6.3.3.2). Catalysed by 5-formyltetrahydrofolate cyclo-ligase: APA26_02560.
* 5,10-Methenyltetrahydrofolate => Tetrahydrofolate. 5'-Phosphoribosylglycinamide + 5,10-Methenyltetrahydrofolate + H2O <=> 5'-Phosphoribosyl-N-formylglycinamide + Tetrahydrofolate (R04326, EC 2.1.2.2). Catalysed by phosphoribosylglycinamide formyltransferase 1: APA26_08770.
* 10-Formyltetrahydrofolate => Tetrahydrofolate. 10-Formyltetrahydrofolate + H2O <=> Formate + Tetrahydrofolate (R00944, EC 3.5.1.10). Catalysed by formyltetrahydrofolate deformylase: APA26_05510.
* 10-Formyltetrahydrofolate <=> Tetrahydrofolate. 10-Formyltetrahydrofolate + 5'-Phosphoribosylglycinamide <=> Tetrahydrofolate + 5'-Phosphoribosyl-N-formylglycinamide (R04325, EC 2.1.2.2). Catalysed by phosphoribosylglycinamide formyltransferase 1: APA26_08770.
* 10-Formyltetrahydrofolate <=> Tetrahydrofolate. 10-Formyltetrahydrofolate + 1-(5'-Phosphoribosyl)-5-amino-4-imidazolecarboxamide <=> Tetrahydrofolate + 1-(5'-Phosphoribosyl)-5-formamido-4-imidazolecarboxamide (R04560, EC 2.1.2.3). Catalysed by phosphoribosylaminoimidazolecarboxamide formyltransferase / IMP cyclohydrolase: APA26_02950.

Other genes on the map
* APA26_24220: glycine dehydrogenase [K00281; EC 1.4.4.2]
* APA26_07680: dihydrolipoamide dehydrogenase [K00382; EC 1.8.1.4]
* APA26_12150: dihydrolipoamide dehydrogenase [K00382; EC 1.8.1.4]
* APA26_24230: glycine cleavage system H protein [K02437]

Modules complete in this genome
* Glycine cleavage system (M00621)
